One subsystem of model_WT_Acetone_iML1515 (anicetdji/metabolic-modelling), a genome-scale metabolic model of Escherichia coli str. K-12 substr. MG1655: 5 reactions and 4 genes.
The model file names no subsystems; reactions are grouped by the subsystem or pathway that their identifiers have in BiGG, VMH, KEGG or MetaCyc, so a group may be only a fragment of its pathway.

1. Dehydroglycine Hydratase
   Dehydroglycine + H2O + H+ => Glyoxylate + Ammonium  (cytosol)
   Genes: none (spontaneous)

2. Glyoxalate carboligase, EC 4.1.1.47
   2 Glyoxylate + H+ => 2-Hydroxy-3-oxopropanoate + CO2  (cytosol)
   Genes: gcl

3. Glycolate dehydrogenase (NAD), EC 1.1.1.26, 1.1.1.29, 1.1.1.79
   Glyoxylate + H+ + NADH => Glycolate + NAD+  (cytosol)
   Genes: ghrB or ghrA

4. Glycolate dehydrogenase (NADP), EC 1.1.1.79
   Glyoxylate + H+ + NADPH => Glycolate + NADP+  (cytosol)
   Genes: ghrA or ghrB

5. Glycerate kinase, EC 2.7.1.31
   ATP + (R)-Glycerate => 3-Phospho-D-glycerate + ADP + H+  (cytosol)
   Genes: glxK

Subsystem: Glyoxylate Metabolism